# Cardiolipin Biosynthesis CL(18:4(6Z,9Z,12Z,15Z)/14:0/22:5(4Z,7Z,10Z,13Z,16Z)/22:5(7Z,10Z,13Z,16Z,19Z)) (SMP0219017)

Organism: Homo sapiens
Category: Metabolite Pathway / Metabolic

## Description
Cardiolipin (CL) is an important component of the inner mitochondrial membrane where it constitutes about 20% of the total lipid composition. It is essential for the optimal function of numerous enzymes that are involved in mitochondrial energy metabolism (Wikipedia). Cardiolipin biosynthesis occurs mainly in the mitochondria, but there also exists an alternative synthesis route for CDP-diacylglycerol that takes place in the endoplasmic reticulum. This second route may supplement this pathway. All membrane-localized enzymes are coloured dark green in the image. First, dihydroxyacetone phosphate (or glycerone phosphate) from glycolysis is used by the cytosolic enzyme glycerol-3-phosphate dehydrogenase [NAD(+)] to synthesize sn-glycerol 3-phosphate. Second, the mitochondrial outer membrane enzyme glycerol-3-phosphate acyltransferase esterifies an acyl-group to the sn-1 position of sn-glycerol 3-phosphate to form 1-acyl-sn-glycerol 3-phosphate (lysophosphatidic acid or LPA). Third, the enzyme 1-acyl-sn-glycerol-3-phosphate acyltransferase converts LPA into phosphatidic acid (PA or 1,2-diacyl-sn-glycerol 3-phosphate) by esterifying an acyl-group to the sn-2 position of the glycerol backbone. PA is then transferred to the inner mitochondrial membrane to continue cardiolipin synthesis. Fourth, magnesium-dependent phosphatidate cytidylyltransferase catalyzes the conversion of PA into CDP-diacylglycerol. Fifth, CDP-diacylglycerol--glycerol-3-phosphate 3-phosphatidyltransferase synthesizes phosphatidylglycerophosphate (PGP). Sixth, phosphatidylglycerophosphatase and protein-tyrosine phosphatase dephosphorylates PGP to form phosphatidylglycerol (PG). Last, cardiolipin synthase catalyzes the synthesis of cardiolipin by transferring a phosphatidyl group from a second CDP-diacylglycerol to PG. It requires a divalent metal cation cofactor.

## Proteins
Glycerol-3-phosphate dehydrogenase [NAD(+)], cytoplasmic (GPD1, P21695); 1-Acyl-sn-glycerol-3-phosphate acyltransferase epsilon (AGPAT5, Q9NUQ2); Phosphatidate cytidylyltransferase 2 (CDS2, O95674); CDP-diacylglycerol--glycerol-3-phosphate 3-phosphatidyltransferase, mitochondrial (PGS1, Q32NB8); Phosphatidylglycerophosphatase and protein-tyrosine phosphatase 1 (PTPMT1, Q8WUK0); Cardiolipin synthase (CRLS1, Q9UJA2); Glycerol-3-phosphate acyltransferase

## Genes in the diagram
GPAM

## Metabolites
CDP-DG(22:5(4Z,7Z,10Z,13Z,16Z)/22:5(7Z,10Z,13Z,16Z,19Z)); Coenzyme A; Cytidine monophosphate; Cytidine triphosphate; Dihydroxyacetone phosphate; Glycerol 3-phosphate; Hydrogen Ion; LysoPA(18:4(6Z,9Z,12Z,15Z)/0:0); NAD; NADH; PA(18:4(6Z,9Z,12Z,15Z)/14:0); PG(16:0/16:0); Phosphate; Pyrophosphate; Stearidonoyl-CoA; Tetradecanoyl-CoA ; Water

## Reactions among these elements
1. Dihydroxyacetone phosphate + NADH => Glycerol 3-phosphate + NAD; catalysed by Glycerol-3-phosphate dehydrogenase [NAD(+)], cytoplasmic (GPD1)
2. Stearidonoyl-CoA + Glycerol 3-phosphate => Coenzyme A + LysoPA(18:4(6Z,9Z,12Z,15Z)/0:0); catalysed by Glycerol-3-phosphate acyltransferase (GPAM)

## References
PMID 16678169, PMID 21173190, PMID 22409430, PMID 18238778, PMID 16460752, PMID 24549054, PMID 7772607, PMID 14702039, PMID 17974005